# Biosynthesis of secondary metabolites - Xenorhabdus bovienii CS03 (part 3 of 3)
KEGG pathway xbv01110
Organism: Xenorhabdus bovienii CS03 (Prokaryotes > Bacteria > Enterobacteria > Xenorhabdus)
Derived from the reference map by orthology, which does not show that the pathway is active here.

[Further reactions]
- Links Glycerol and Glycerone. Glycerol + NAD+ <=> Glycerone + NADH + H+ (R01034, EC 1.1.1.6). Catalysed by glycerol dehydrogenase: dhaD (XBW1_0463).
- Links D-Glyceraldehyde and D-Glycerate. D-Glyceraldehyde + NAD+ + H2O <=> D-Glycerate + NADH + H+ (R01752, EC 1.2.1.3). Catalysed by aldehyde dehydrogenase (NAD+): aldA.
- Links Triacylglycerol and 1,2-Diacyl-sn-glycerol. Triacylglycerol + H2O <=> 1,2-Diacyl-sn-glycerol + Fatty acid (R02250, EC 3.1.1.3). Catalysed by triacylglycerol lipase: XBW1_3933.
- CDP-diacylglycerol <=> Phosphatidylserine. CDP-diacylglycerol + L-Serine <=> CMP + Phosphatidylserine (R01800, EC 2.7.8.8). Catalysed by CDP-diacylglycerol---serine O-phosphatidyltransferase: pssA (XBW1_3617).
- Phosphatidylserine <=> Phosphatidylethanolamine. Phosphatidylserine <=> Phosphatidylethanolamine + CO2 (R02055, EC 4.1.1.65). Catalysed by phosphatidylserine decarboxylase: psd (XBW1_4485).
- Phosphatidate <=> CDP-diacylglycerol. CTP + Phosphatidate <=> Diphosphate + CDP-diacylglycerol (R01799, EC 2.7.7.41). Catalysed by phosphatidate cytidylyltransferase: cdsA (XBW1_4166), XBW1_4651.
- Phosphatidate <=> 1-Acyl-sn-glycerol 3-phosphate. Phosphatidate + CoA <=> 1-Acyl-sn-glycerol 3-phosphate + Acyl-CoA (R02241, EC 2.3.1.51). Catalysed by 1-acyl-sn-glycerol-3-phosphate acyltransferase: plsC (XBW1_0681).
- 1,2-Diacyl-sn-glycerol <=> Phosphatidate. ATP + 1,2-Diacyl-sn-glycerol <=> ADP + Phosphatidate (R02240, EC 2.7.1.107). Catalysed by diacylglycerol kinase (ATP): dgkA (XBW1_4122).
- ADP <=> ATP. ATP + NDP <=> ADP + Nucleoside triphosphate (R00331, EC 2.7.4.6). Catalysed by nucleoside-diphosphate kinase: ndk (XBW1_1790).
- L-Glutamate 5-semialdehyde <=> L-Glutamyl 5-phosphate. L-Glutamate 5-semialdehyde + Orthophosphate + NADP+ <=> L-Glutamyl 5-phosphate + NADPH + H+ (R03313, EC 1.2.1.41). Catalysed by glutamate-5-semialdehyde dehydrogenase: proA (XBW1_3652).
- N-Acetyl-L-glutamate 5-semialdehyde <=> N-Acetyl-L-glutamate 5-phosphate. N-Acetyl-L-glutamate 5-semialdehyde + Orthophosphate + NADP+ <=> N-Acetyl-L-glutamate 5-phosphate + NADPH + H+ (R03443, EC 1.2.1.38). Catalysed by N-acetyl-gamma-glutamyl-phosphate reductase: argC (XBW1_4621).
- sn-Glycerol 3-phosphate <=> Glycerone phosphate. sn-Glycerol 3-phosphate + NAD+ <=> Glycerone phosphate + NADH + H+ (R00842, EC 1.1.1.94). Catalysed by glycerol-3-phosphate dehydrogenase (NAD(P)+): gpsA (XBW1_4678).
- sn-Glycerol 3-phosphate <=> Glycerone phosphate. sn-Glycerol 3-phosphate + NADP+ <=> Glycerone phosphate + NADPH + H+ (R00844, EC 1.1.1.94). Catalysed by glycerol-3-phosphate dehydrogenase (NAD(P)+): gpsA.
- sn-Glycerol 3-phosphate <=> Glycerone phosphate. sn-Glycerol 3-phosphate + FAD <=> Glycerone phosphate + FADH2 (R00848, EC 1.1.5.3). Catalysed by glycerol-3-phosphate dehydrogenase: glpD (XBW1_0337).
- sn-Glycerol 3-phosphate <=> 1-Acyl-sn-glycerol 3-phosphate. sn-Glycerol 3-phosphate + Acyl-CoA <=> 1-Acyl-sn-glycerol 3-phosphate + CoA (R00851, EC 2.3.1.15). Catalysed by glycerol-3-phosphate O-acyltransferase: plsB (XBW1_4123).
- sn-Glycerol 3-phosphate <=> 1-Acyl-sn-glycerol 3-phosphate. Acyl phosphate + sn-Glycerol 3-phosphate <=> 1-Acyl-sn-glycerol 3-phosphate + Orthophosphate (R12241, EC 2.3.1.275). Catalysed by acyl phosphate:glycerol-3-phosphate acyltransferase: plsY (XBW1_0663).
- D-Ribulose 5-phosphate <=> D-Xylulose 5-phosphate (R01529, EC 5.1.3.1). Catalysed by ribulose-phosphate 3-epimerase: rpe (XBW1_0056).
- 2-Polyprenyl-6-methoxyphenol <=> 2-Polyprenyl-6-methoxy-1,4-benzoquinone. 2-Polyprenyl-6-methoxyphenol + Oxygen <=> 2-Polyprenyl-6-methoxy-1,4-benzoquinone + H2O (R08773, EC 1.14.13.-). Catalysed by 2-octaprenyl-6-methoxyphenol hydroxylase: ubiH.
- 2-Polyprenyl-6-methoxy-1,4-benzoquinone <=> 2-Polyprenyl-3-methyl-6-methoxy-1,4-benzoquinone. 2-Polyprenyl-6-methoxy-1,4-benzoquinone + S-Adenosyl-L-methionine <=> 2-Polyprenyl-3-methyl-6-methoxy-1,4-benzoquinone + S-Adenosyl-L-homocysteine (R08774). Catalysed by demethylmenaquinone methyltransferase / 2-methoxy-6-polyprenyl-1,4-benzoquinol methylase: ubiE.
- 2-Polyprenyl-3-methyl-6-methoxy-1,4-benzoquinone <=> 2-Polyprenyl-3-methyl-5-hydroxy-6-methoxy-1,4-benzoquinone. 2-Polyprenyl-3-methyl-6-methoxy-1,4-benzoquinone + Reduced acceptor + Oxygen <=> 2-Polyprenyl-3-methyl-5-hydroxy-6-methoxy-1,4-benzoquinone + Acceptor + H2O (R08775, EC 1.14.13.-). Catalysed by 3-demethoxyubiquinol 3-hydroxylase: ubiF.
- D-Fructose 6-phosphate <=> D-Fructose 1,6-bisphosphate. ATP + D-Fructose 6-phosphate <=> ADP + D-Fructose 1,6-bisphosphate (R00756, EC 2.7.1.11). Catalysed by 6-phosphofructokinase 1: pfkA (XBW1_4649).
- D-Fructose 1,6-bisphosphate <=> Glycerone phosphate + D-Glyceraldehyde 3-phosphate (R01068, EC 4.1.2.13). Catalysed by fructose-bisphosphate aldolase, class II: fba (XBW1_1442); fructose-bisphosphate aldolase, class I: fbaB (XBW1_2417).
- D-Glyceraldehyde 3-phosphate <=> Glycerone phosphate (R01015, EC 5.3.1.1). Catalysed by triosephosphate isomerase (TIM): tpiA (XBW1_4647).
- D-Glyceraldehyde 3-phosphate <=> 3-Phospho-D-glyceroyl phosphate. D-Glyceraldehyde 3-phosphate + Orthophosphate + NAD+ <=> 3-Phospho-D-glyceroyl phosphate + NADH + H+ (R01061, EC 1.2.1.12). Catalysed by glyceraldehyde 3-phosphate dehydrogenase (phosphorylating): gapA (XBW1_2244).
- D-Glyceraldehyde 3-phosphate + D-Fructose 6-phosphate <=> D-Erythrose 4-phosphate + D-Xylulose 5-phosphate. D-Fructose 6-phosphate + D-Glyceraldehyde 3-phosphate <=> D-Erythrose 4-phosphate + D-Xylulose 5-phosphate (R01067, EC 2.2.1.1). Catalysed by transketolase: tktA (XBW1_1439).
- D-Glyceraldehyde 3-phosphate + Sedoheptulose 7-phosphate <=> D-Xylulose 5-phosphate + D-Ribose 5-phosphate. Sedoheptulose 7-phosphate + D-Glyceraldehyde 3-phosphate <=> D-Ribose 5-phosphate + D-Xylulose 5-phosphate (R01641, EC 2.2.1.1). Catalysed by transketolase: tktA.
- D-Ribose 5-phosphate <=> 5-Phospho-alpha-D-ribose 1-diphosphate. ATP + D-Ribose 5-phosphate <=> AMP + 5-Phospho-alpha-D-ribose 1-diphosphate (R01049, EC 2.7.6.1). Catalysed by ribose-phosphate pyrophosphokinase: prs (XBW1_1907).
- D-Ribose 5-phosphate <=> D-Ribulose 5-phosphate (R01056, EC 5.3.1.6). Catalysed by ribose 5-phosphate isomerase A: rpiA (XBW1_3881).
- D-Glyceraldehyde 3-phosphate + Sedoheptulose 7-phosphate <=> D-Erythrose 4-phosphate + D-Fructose 6-phosphate. Sedoheptulose 7-phosphate + D-Glyceraldehyde 3-phosphate <=> D-Erythrose 4-phosphate + D-Fructose 6-phosphate (R08575, EC 2.2.1.2). Catalysed by transaldolase: tal (XBW1_1094).
- D-Fructose 6-phosphate <=> D-Fructose 1,6-bisphosphate. D-Fructose 1,6-bisphosphate + H2O <=> D-Fructose 6-phosphate + Orthophosphate (R00762, EC 3.1.3.11). Catalysed by fructose-1,6-bisphosphatase I: fbp (XBW1_4437).
- 2-Oxoadipate <=> Glutaryl-CoA. 2-Oxoadipate + CoA + NAD+ <=> Glutaryl-CoA + CO2 + NADH + H+ (R01933, EC 1.2.1.-). Catalysed by dihydrolipoyl dehydrogenase: lpdA; 2-oxoglutarate dehydrogenase E2 component (dihydrolipoamide succinyltransferase): sucB.
- Indole <=> L-Tryptophan. L-Serine + Indole <=> L-Tryptophan + H2O (R00674, EC 4.2.1.20). Catalysed by tryptophan synthase alpha chain: trpA; tryptophan synthase beta chain: trpB.
- L-Arginine <=> Agmatine. L-Arginine <=> Agmatine + CO2 (R00566, EC 4.1.1.19). Catalysed by arginine decarboxylase: adiA (XBW1_2294); arginine decarboxylase: speA (XBW1_3946).
- Agmatine <=> Putrescine. Agmatine + H2O <=> Putrescine + Urea (R01157, EC 3.5.3.11). Catalysed by agmatinase: speB (XBW1_3945).
- Propanoyl-CoA <=> (S)-Methylmalonyl-CoA. ATP + Propanoyl-CoA + HCO3- <=> ADP + Orthophosphate + (S)-Methylmalonyl-CoA (R01859, EC 6.4.1.3). Catalysed by acetyl-CoA/propionyl-CoA/long-chain acyl-CoA carboxylase, biotin carboxylase, biotin carboxyl carrier protein: bccA.
- Prephenate <=> 3-(4-Hydroxyphenyl)pyruvate. Prephenate + NAD+ <=> 3-(4-Hydroxyphenyl)pyruvate + CO2 + NADH + H+ (R01728, EC 1.3.1.12). Catalysed by chorismate mutase / prephenate dehydrogenase: tyrA.
- Isocitrate <=> Oxalosuccinate. Isocitrate + NADP+ <=> Oxalosuccinate + NADPH + H+ (R01899, EC 1.1.1.42). Catalysed by isocitrate dehydrogenase: icd (XBW1_2457).
- Oxalosuccinate <=> 2-Oxoglutarate. Oxalosuccinate <=> 2-Oxoglutarate + CO2 (R00268, EC 1.1.1.42). Catalysed by isocitrate dehydrogenase: icd.
- (S)-Malate <=> Fumarate. (S)-Malate <=> Fumarate + H2O (R01082, EC 4.2.1.2). Catalysed by fumarate hydratase, class II: fumC (XBW1_2065).
- D-Glucose 1-phosphate <=> alpha-D-Glucose 6-phosphate (R00959, EC 5.4.2.2). Catalysed by phosphoglucomutase: pgm (XBW1_3512).
- alpha-D-Glucose 6-phosphate <=> beta-D-Glucose 6-phosphate (R02739, EC 5.1.3.15, 5.3.1.9). Catalysed by glucose-6-phosphate 1-epimerase: yeaD (XBW1_2245); glucose-6-phosphate isomerase: pgi (XBW1_4126).
- beta-D-Glucose 6-phosphate <=> D-Glucono-1,5-lactone 6-phosphate. beta-D-Glucose 6-phosphate + NADP+ <=> D-Glucono-1,5-lactone 6-phosphate + NADPH + H+ (R02736, EC 1.1.1.363, 1.1.1.49). Catalysed by glucose-6-phosphate 1-dehydrogenase: zwf (XBW1_1954).
- D-Glucono-1,5-lactone 6-phosphate <=> 6-Phospho-D-gluconate. D-Glucono-1,5-lactone 6-phosphate + H2O <=> 6-Phospho-D-gluconate (R02035, EC 3.1.1.31). Catalysed by 6-phosphogluconolactonase: pgl (XBW1_3466).
- 6-Phospho-D-gluconate <=> D-Ribulose 5-phosphate. 6-Phospho-D-gluconate + NADP+ <=> D-Ribulose 5-phosphate + CO2 + NADPH + H+ (R01528, EC 1.1.1.44). Catalysed by 6-phosphogluconate dehydrogenase: gnd (XBW1_3381).
- 6-Phospho-D-gluconate <=> D-Ribulose 5-phosphate. 6-Phospho-D-gluconate + NAD+ <=> D-Ribulose 5-phosphate + CO2 + NADH + H+ (R10221, EC 1.1.1.343). Catalysed by 6-phosphogluconate dehydrogenase: gnd.
- beta-D-Glucose 6-phosphate <=> D-Glucono-1,5-lactone 6-phosphate. beta-D-Glucose 6-phosphate + NAD+ <=> D-Glucono-1,5-lactone 6-phosphate + NADH + H+ (R10907, EC 1.1.1.363). Catalysed by glucose-6-phosphate 1-dehydrogenase: zwf.
- alpha-D-Glucose 6-phosphate <=> beta-D-Fructose 6-phosphate (R02740, EC 5.3.1.9). Catalysed by glucose-6-phosphate isomerase: pgi.
- alpha-D-Glucose 6-phosphate <=> D-Fructose 6-phosphate (R13199, EC 5.3.1.9). Catalysed by glucose-6-phosphate isomerase: pgi.
- D-Glucose 1-phosphate <=> D-Glucose 6-phosphate (R08639, EC 5.4.2.2). Catalysed by phosphoglucomutase: pgm.
- D-Glucono-1,5-lactone <=> D-Gluconic acid. D-Glucono-1,5-lactone + H2O <=> D-Gluconic acid (R01519, EC 3.1.1.17). Catalysed by gluconolactonase: XBW1_2079.
- D-Gluconic acid <=> 6-Phospho-D-gluconate. ATP + D-Gluconic acid <=> ADP + 6-Phospho-D-gluconate (R01737, EC 2.7.1.12). Catalysed by gluconokinase: gntK (XBW1_4236).
- D-Glucose 6-phosphate <=> D-Fructose 6-phosphate (R00771, EC 5.3.1.9). Catalysed by glucose-6-phosphate isomerase: pgi.
- 1D-myo-Inositol 3-phosphate <=> myo-Inositol. 1D-myo-Inositol 3-phosphate + H2O <=> myo-Inositol + Orthophosphate (R01187, EC 3.1.3.25). Catalysed by myo-inositol-1(or 4)-monophosphatase: suhB (XBW1_1773).
- myo-Inositol <=> 2,4,6/3,5-Pentahydroxycyclohexanone. myo-Inositol + NAD+ <=> 2,4,6/3,5-Pentahydroxycyclohexanone + NADH + H+ (R01183, EC 1.1.1.18). Catalysed by myo-inositol 2-dehydrogenase / D-chiro-inositol 1-dehydrogenase: idhA (XBW1_1516).
- Starch <=> D-Glucose 1-phosphate. Starch + Orthophosphate <=> Amylose + D-Glucose 1-phosphate (R02111, EC 2.4.1.1). Catalysed by glycogen phosphorylase: malP (XBW1_0420); 4-alpha-glucanotransferase: malQ (XBW1_0419); pullulanase: pulA (XBW1_3510).
- L-Homoserine <=> O-Succinyl-L-homoserine. Succinyl-CoA + L-Homoserine <=> CoA + O-Succinyl-L-homoserine (R01777, EC 2.3.1.46). Catalysed by homoserine O-succinyltransferase/O-acetyltransferase: metA (XBW1_4134).
- O-Succinyl-L-homoserine <=> Succinate + L-Cystathionine. O-Succinyl-L-homoserine + L-Cysteine <=> L-Cystathionine + Succinate (R03260, EC 2.5.1.48). Catalysed by cystathionine gamma-synthase: metB (XBW1_4629).
- Succinate <=> Succinyl-CoA. ATP + Succinate + CoA <=> ADP + Orthophosphate + Succinyl-CoA (R00405, EC 6.2.1.5). Catalysed by succinyl-CoA synthetase alpha subunit: sucD (XBW1_3492); succinyl-CoA synthetase beta subunit: sucC (XBW1_3493).
- Succinate <=> Fumarate. Quinone + Succinate <=> Hydroquinone + Fumarate (R02164, EC 1.3.5.1). Catalysed by succinate dehydrogenase flavoprotein subunit: sdhA (XBW1_3497); succinate dehydrogenase iron-sulfur subunit: sdhB (XBW1_3496); succinate dehydrogenase cytochrome b subunit: sdhC (XBW1_3499); succinate dehydrogenase membrane anchor subunit: sdhD (XBW1_3498); succinate dehydrogenase flavoprotein subunit: frdA (XBW1_0456); succinate dehydrogenase iron-sulfur subunit: frdB (XBW1_0455); succinate dehydrogenase subunit C: frdC (XBW1_0454); succinate dehydrogenase subunit D: frdD (XBW1_0453).
- L-Threonine <=> 2-Oxobutanoate. L-Threonine <=> 2-Oxobutanoate + Ammonia (R00996, EC 4.3.1.19). Catalysed by threonine dehydratase: ilvA.
- Penicillin <=> Penicilloic acid. Penicillin + H2O <=> Penicilloic acid (R06363, EC 3.5.2.6). Catalysed by beta-lactamase class A: XBW1_2050.
- Fe-coproporphyrin III <=> Coproporphyrin III. Fe-coproporphyrin III + 2 H+ <=> Coproporphyrin III + Fe2+ (R11329, EC 4.99.1.9). Catalysed by protoporphyrin/coproporphyrin ferrochelatase: hemH.
- Aminofructose 6-phosphate <=> Iminoerythrose 4-phosphate. Aminofructose 6-phosphate + D-Ribose 5-phosphate <=> Iminoerythrose 4-phosphate + Sedoheptulose 7-phosphate (R06590, EC 2.2.1.1). Catalysed by transketolase: tktA.
- AMP <=> ADP. ATP + AMP <=> 2 ADP (R00127, EC 2.7.4.3). Catalysed by adenylate kinase: adk (XBW1_0907).
- IMP <=> 1-(5'-Phosphoribosyl)-5-formamido-4-imidazolecarboxamide. IMP + H2O <=> 1-(5'-Phosphoribosyl)-5-formamido-4-imidazolecarboxamide (R01127, EC 3.5.4.10). Catalysed by phosphoribosylaminoimidazolecarboxamide formyltransferase / IMP cyclohydrolase: purH (XBW1_0442).
- IMP <=> Xanthosine 5'-phosphate. IMP + NAD+ + H2O <=> Xanthosine 5'-phosphate + NADH + H+ (R01130, EC 1.1.1.205). Catalysed by IMP dehydrogenase: guaB (XBW1_2375).
- Xanthosine 5'-phosphate <=> Xanthine. Xanthosine 5'-phosphate + Diphosphate <=> Xanthine + 5-Phospho-alpha-D-ribose 1-diphosphate (R02142, EC 2.4.2.22, 2.4.2.8). Catalysed by hypoxanthine phosphoribosyltransferase: hpt (XBW1_3994); xanthine phosphoribosyltransferase: gpt (XBW1_3656).
- Xanthosine 5'-phosphate <=> Xanthosine. Xanthosine 5'-phosphate + H2O <=> Xanthosine + Orthophosphate (R02719, EC 3.1.3.5). Catalysed by 5'-nucleotidase: XBW1_0999; 5'/3'-nucleotidase: surE (XBW1_4040); 5'-nucleotidase / UDP-sugar diphosphatase: ushA (XBW1_0901).
- Xanthosine <=> Xanthine. Xanthosine + Orthophosphate <=> Xanthine + alpha-D-Ribose 1-phosphate (R02297, EC 2.4.2.1). Catalysed by purine-nucleoside phosphorylase: punA (XBW1_4302); purine-nucleoside phosphorylase: deoD (XBW1_1121).
- L-Asparagine <=> L-Aspartate. ATP + L-Aspartate + Ammonia <=> AMP + Diphosphate + L-Asparagine (R00483, EC 6.3.1.1). Catalysed by aspartate--ammonia ligase: asnA (XBW1_0037).
- L-Asparagine <=> L-Aspartate. L-Asparagine + H2O <=> L-Aspartate + Ammonia (R00485, EC 3.5.1.1). Catalysed by L-asparaginase: ansA (XBW1_2240), ansB (XBW1_3329).
- Sulfate <=> Adenylyl sulfate. ATP + Sulfate <=> Diphosphate + Adenylyl sulfate (R00529, EC 2.7.7.4). Catalysed by sulfate adenylyltransferase subunit 1: cysN (XBW1_4047); sulfate adenylyltransferase subunit 2: cysD (XBW1_4048).
- N-Acetylornithine <=> L-Ornithine. N-Acetylornithine + H2O <=> Acetate + L-Ornithine (R00669, EC 3.5.1.16). Catalysed by acetylornithine deacetylase: argE (XBW1_4622).
- Ethanol <=> Acetaldehyde. Ethanol + NAD+ <=> Acetaldehyde + NADH + H+ (R00754, EC 1.1.1.1). Catalysed by S-(hydroxymethyl)glutathione dehydrogenase / alcohol dehydrogenase: frmA (XBW1_4096); acetaldehyde dehydrogenase / alcohol dehydrogenase: adhE (XBW1_2223); alcohol dehydrogenase: yiaY (XBW1_3379).
- 5-Phosphoribosylamine <=> 5-Phospho-alpha-D-ribose 1-diphosphate. 5-Phosphoribosylamine + Diphosphate + L-Glutamate <=> L-Glutamine + 5-Phospho-alpha-D-ribose 1-diphosphate + H2O (R01072, EC 2.4.2.14). Catalysed by amidophosphoribosyltransferase: purF (XBW1_3121).
- L-Leucine <=> 4-Methyl-2-oxopentanoate. L-Leucine + 2-Oxoglutarate <=> 4-Methyl-2-oxopentanoate + L-Glutamate (R01090, EC 2.6.1.42). Catalysed by branched-chain amino acid aminotransferase: ilvE.
- Butanoyl-CoA <=> Crotonoyl-CoA. Butanoyl-CoA + FAD <=> FADH2 + Crotonoyl-CoA (R01175, EC 1.3.3.6). Catalysed by acyl-CoA oxidase: XBW1_2150.
- Apo-[acyl-carrier protein] <=> Acyl-carrier protein. CoA + Apo-[acyl-carrier protein] <=> Adenosine 3',5'-bisphosphate + Acyl-carrier protein (R01625, EC 2.7.8.7). Catalysed by holo-[acyl-carrier protein] synthase: acpS (XBW1_1665); enterobactin synthetase component D / holo-[acyl-carrier protein] synthase: ngrA.
- (S)-3-Hydroxybutanoyl-CoA <=> Acetoacetyl-CoA. (S)-3-Hydroxybutanoyl-CoA + NAD+ <=> Acetoacetyl-CoA + NADH + H+ (R01975, EC 1.1.1.35). Catalysed by 3-hydroxyacyl-CoA dehydrogenase / enoyl-CoA hydratase / 3-hydroxybutyryl-CoA epimerase: fadJ (XBW1_1859); 3-hydroxyacyl-CoA dehydrogenase / enoyl-CoA hydratase / 3-hydroxybutyryl-CoA epimerase / enoyl-CoA isomerase: fadB (XBW1_4065).
- (S)-3-Hydroxybutanoyl-CoA <=> Crotonoyl-CoA. (S)-3-Hydroxybutanoyl-CoA <=> Crotonoyl-CoA + H2O (R03026, EC 4.2.1.17). Catalysed by enoyl-CoA hydratase: paaF (XBW1_0159); 3-hydroxyacyl-CoA dehydrogenase / enoyl-CoA hydratase / 3-hydroxybutyryl-CoA epimerase: fadJ; 3-hydroxyacyl-CoA dehydrogenase / enoyl-CoA hydratase / 3-hydroxybutyryl-CoA epimerase / enoyl-CoA isomerase: fadB.
- (S,S)-Butane-2,3-diol <=> (S)-Acetoin. (S,S)-Butane-2,3-diol + NAD+ <=> (S)-Acetoin + NADH + H+ (R03707, EC 1.1.1.76). Catalysed by meso-butanediol dehydrogenase / (S,S)-butanediol dehydrogenase / diacetyl reductase: XBW1_2585.
- 5-Phosphoribosylamine <=> 5'-Phosphoribosylglycinamide. ATP + 5-Phosphoribosylamine + Glycine <=> ADP + Orthophosphate + 5'-Phosphoribosylglycinamide (R04144, EC 6.3.4.13). Catalysed by phosphoribosylamine---glycine ligase: purD (XBW1_0441).
- 5'-Phosphoribosylglycinamide <=> 5'-Phosphoribosyl-N-formylglycinamide. 10-Formyltetrahydrofolate + 5'-Phosphoribosylglycinamide <=> Tetrahydrofolate + 5'-Phosphoribosyl-N-formylglycinamide (R04325, EC 2.1.2.2). Catalysed by phosphoribosylglycinamide formyltransferase 1: purN (XBW1_2404), XBW1_4008.
- 5'-Phosphoribosyl-N-formylglycinamide <=> 2-(Formamido)-N1-(5'-phosphoribosyl)acetamidine. ATP + 5'-Phosphoribosyl-N-formylglycinamide + L-Glutamine + H2O <=> ADP + Orthophosphate + 2-(Formamido)-N1-(5'-phosphoribosyl)acetamidine + L-Glutamate (R04463, EC 6.3.5.3). Catalysed by phosphoribosylformylglycinamidine synthase: purL (XBW1_1760).
- 2-(Formamido)-N1-(5'-phosphoribosyl)acetamidine <=> Aminoimidazole ribotide. ATP + 2-(Formamido)-N1-(5'-phosphoribosyl)acetamidine <=> ADP + Orthophosphate + Aminoimidazole ribotide (R04208, EC 6.3.3.1). Catalysed by phosphoribosylformylglycinamidine cyclo-ligase: purM (XBW1_2403).
- Aminoimidazole ribotide <=> 5-Carboxyamino-1-(5-phospho-D-ribosyl)imidazole. ATP + Aminoimidazole ribotide + HCO3- <=> ADP + Orthophosphate + 5-Carboxyamino-1-(5-phospho-D-ribosyl)imidazole (R07404, EC 6.3.4.18). Catalysed by 5-(carboxyamino)imidazole ribonucleotide synthase: purK (XBW1_0883).
- 5-Carboxyamino-1-(5-phospho-D-ribosyl)imidazole <=> 1-(5-Phospho-D-ribosyl)-5-amino-4-imidazolecarboxylate (R07405, EC 5.4.99.18). Catalysed by 5-(carboxyamino)imidazole ribonucleotide mutase: purE (XBW1_0882).
- 1-(5-Phospho-D-ribosyl)-5-amino-4-imidazolecarboxylate <=> 1-(5'-Phosphoribosyl)-5-amino-4-(N-succinocarboxamide)-imidazole. ATP + 1-(5-Phospho-D-ribosyl)-5-amino-4-imidazolecarboxylate + L-Aspartate <=> ADP + Orthophosphate + 1-(5'-Phosphoribosyl)-5-amino-4-(N-succinocarboxamide)-imidazole (R04591, EC 6.3.2.6). Catalysed by phosphoribosylaminoimidazole-succinocarboxamide synthase: purC (XBW1_2392).
- 1-(5'-Phosphoribosyl)-5-amino-4-(N-succinocarboxamide)-imidazole <=> 1-(5'-Phosphoribosyl)-5-amino-4-imidazolecarboxamide. 1-(5'-Phosphoribosyl)-5-amino-4-(N-succinocarboxamide)-imidazole <=> Fumarate + 1-(5'-Phosphoribosyl)-5-amino-4-imidazolecarboxamide (R04559, EC 4.3.2.2). Catalysed by adenylosuccinate lyase: purB (XBW1_2462).
- 1-(5'-Phosphoribosyl)-5-amino-4-imidazolecarboxamide <=> 1-(5'-Phosphoribosyl)-5-formamido-4-imidazolecarboxamide. 10-Formyltetrahydrofolate + 1-(5'-Phosphoribosyl)-5-amino-4-imidazolecarboxamide <=> Tetrahydrofolate + 1-(5'-Phosphoribosyl)-5-formamido-4-imidazolecarboxamide (R04560, EC 2.1.2.3). Catalysed by phosphoribosylaminoimidazolecarboxamide formyltransferase / IMP cyclohydrolase: purH.
- (2S,3S)-3-Hydroxy-2-methylbutanoyl-CoA <=> 2-Methylacetoacetyl-CoA. (2S,3S)-3-Hydroxy-2-methylbutanoyl-CoA + NAD+ <=> 2-Methylacetoacetyl-CoA + NADH + H+ (R04203, EC 1.1.1.35). Catalysed by 3-hydroxyacyl-CoA dehydrogenase / enoyl-CoA hydratase / 3-hydroxybutyryl-CoA epimerase: fadJ; 3-hydroxyacyl-CoA dehydrogenase / enoyl-CoA hydratase / 3-hydroxybutyryl-CoA epimerase / enoyl-CoA isomerase: fadB.
- (2S,3S)-3-Hydroxy-2-methylbutanoyl-CoA <=> 2-Methylbut-2-enoyl-CoA. (2S,3S)-3-Hydroxy-2-methylbutanoyl-CoA <=> 2-Methylbut-2-enoyl-CoA + H2O (R04204, EC 4.2.1.17). Catalysed by enoyl-CoA hydratase: paaF; 3-hydroxyacyl-CoA dehydrogenase / enoyl-CoA hydratase / 3-hydroxybutyryl-CoA epimerase: fadJ; 3-hydroxyacyl-CoA dehydrogenase / enoyl-CoA hydratase / 3-hydroxybutyryl-CoA epimerase / enoyl-CoA isomerase: fadB.
- 2-Octaprenyl-6-methoxy-1,4-benzoquinone <=> 2-Octaprenyl-3-methyl-6-methoxy-1,4-benzoquinone. 2-Octaprenyl-6-methoxy-1,4-benzoquinone + S-Adenosyl-L-methionine <=> 2-Octaprenyl-3-methyl-6-methoxy-1,4-benzoquinone + S-Adenosyl-L-homocysteine (R04990). Catalysed by demethylmenaquinone methyltransferase / 2-methoxy-6-polyprenyl-1,4-benzoquinol methylase: ubiE.
- 2-Octaprenyl-3-methyl-5-hydroxy-6-methoxy-1,4-benzoquinone <=> Ubiquinone-8. 2-Octaprenyl-3-methyl-5-hydroxy-6-methoxy-1,4-benzoquinone + S-Adenosyl-L-methionine <=> Ubiquinone-8 + S-Adenosyl-L-homocysteine (R05614, EC 2.1.1.64). Catalysed by 2-polyprenyl-6-hydroxyphenyl methylase / 3-demethylubiquinone-9 3-methyltransferase: ubiG.
- meso-2,3-Butanediol <=> (R)-Acetoin. meso-2,3-Butanediol + NAD+ <=> (R)-Acetoin + NADH + H+ (R10505, EC 1.1.1.-). Catalysed by meso-butanediol dehydrogenase / (S,S)-butanediol dehydrogenase / diacetyl reductase: XBW1_2585.
- Very-long-chain acyl-CoA <=> Very-long-chain alpha-carboxyacyl-CoA. ATP + Very-long-chain acyl-CoA + HCO3- <=> ADP + Orthophosphate + Very-long-chain alpha-carboxyacyl-CoA (R13256, EC 6.4.1.-). Catalysed by acetyl-CoA/propionyl-CoA/long-chain acyl-CoA carboxylase, biotin carboxylase, biotin carboxyl carrier protein: bccA.
- UDP-glucose <=> D-Glucose 1-phosphate. UTP + D-Glucose 1-phosphate <=> Diphosphate + UDP-glucose (R00289, EC 2.7.7.9). Catalysed by UTP--glucose-1-phosphate uridylyltransferase: galU (XBW1_2228).
- D-Fructose <=> D-Fructose 6-phosphate. ATP + D-Fructose <=> ADP + D-Fructose 6-phosphate (R00760, EC 2.7.1.4). Catalysed by fructokinase: mak (XBW1_1001).
- Enzyme N6-(dihydrolipoyl)lysine + NAD+ <=> Enzyme N6-(lipoyl)lysine + NADH + H+ (R07618, EC 1.8.1.4). Catalysed by dihydrolipoyl dehydrogenase: lpdA.

[Other genes on the map]
- glpE (XBW1_0333): Thiosulfate sulfurtransferase glpE [K02439; EC 2.8.1.1]
- plsX (XBW1_2492): Phosphate acyltransferase [K03621; EC 2.3.1.274]
- XBW1_1622: Pyoverdine biosynthesis protein [K22874; EC 1.14.20.9, 1.14.20.10]
- XBW1_1621: Pyoverdine biosynthesis protein [K22952; EC 4.1.99.24]
- XBW1_4390: conserved protein of unknown function [K24843]

[Modules complete in this genome]
- Valine/isoleucine biosynthesis, pyruvate => valine / 2-oxobutanoate => isoleucine (M00019)
- Cysteine biosynthesis, serine => cysteine (M00021)
- Shikimate pathway, phosphoenolpyruvate + erythrose-4P => chorismate (M00022)
- Tryptophan biosynthesis, chorismate => tryptophan (M00023)
- Phenylalanine biosynthesis, chorismate => phenylpyruvate => phenylalanine (M00024)
- Riboflavin biosynthesis, plants and bacteria, GTP => riboflavin/FMN/FAD (M00125)
- Histidine biosynthesis, PRPP => histidine (M00026)
- Glyoxylate cycle (M00012)
- Ubiquinone biosynthesis, prokaryotes, chorismate (+ polyprenyl-PP) => ubiquinol (M00117)
- Pantothenate biosynthesis, valine/L-aspartate => pantothenate (M00119)
- Threonine biosynthesis, aspartate => homoserine => threonine (M00018)
- Heme biosynthesis, plants and bacteria, glutamate => heme (M00121)
- Leucine biosynthesis, 2-oxoisovalerate => 2-oxoisocaproate (M00432)
- Siroheme biosynthesis, glutamyl-tRNA => siroheme (M00846)
